# Metabolic pathways - Enterobacter quasiroggenkampii (part 5 of 10)
KEGG pathway equ01100
Organism: Enterobacter quasiroggenkampii (Prokaryotes > Bacteria > Enterobacteria > Enterobacter)
Genes are placed on KEGG's reference pathway by orthology. The organism may not use every step.

Histidine degradation, histidine => N-formiminoglutamate => glutamate (module M00045, complete in this genome)
4. N-Formimino-L-glutamate <=> N-Formyl-L-glutamate. Reaction R02286. No gene is listed for this step.
5. N-Formyl-L-glutamate <=> L-Glutamate. Reaction R00525. No gene is listed for this step.
- Alternative to steps 4-5: N-Formimino-L-glutamate <=> L-Glutamate. N-Formimino-L-glutamate + H2O <=> L-Glutamate + Formamide (R02285, EC 3.5.3.8). Catalysed by formiminoglutamase: hutG (OM418_06375).

Assimilatory sulfate reduction, sulfate => H2S (module M00176, complete in this genome)
1. Sulfate <=> Adenylyl sulfate. ATP + Sulfate <=> Diphosphate + Adenylyl sulfate (R00529, EC 2.7.7.4). Catalysed by sulfate adenylyltransferase subunit 1: cysN (OM418_17500); sulfate adenylyltransferase subunit 2: cysD (OM418_17505).
2. Adenylyl sulfate <=> 3'-Phosphoadenylyl sulfate. ATP + Adenylyl sulfate <=> ADP + 3'-Phosphoadenylyl sulfate (R00509, EC 2.7.1.25). Catalysed by adenylylsulfate kinase: cysC (OM418_17495).
3. 3'-Phosphoadenylyl sulfate <=> Sulfite. Thioredoxin + 3'-Phosphoadenylyl sulfate <=> Thioredoxin disulfide + Sulfite + Adenosine 3',5'-bisphosphate (R02021, EC 1.8.4.8). Catalysed by phosphoadenosine phosphosulfate reductase: cysH (OM418_17520).
4. Sulfite <=> Hydrogen sulfide. Hydrogen sulfide + 3 NADP+ + 3 H2O <=> Sulfite + 3 NADPH + 3 H+ (R00858, EC 1.8.1.2). Catalysed by sulfite reductase (NADPH) flavoprotein alpha-component: cysJ (OM418_17530); sulfite reductase (NADPH) hemoprotein beta-component: cysI (OM418_17525).

Glycine cleavage system (module M00621, complete in this genome)
1. Glycine + Lipoylprotein <=> [Protein]-S8-aminomethyldihydrolipoyllysine + CO2 (R03425, EC 1.4.4.2). Catalysed by glycine cleavage system P protein (glycine dehydrogenase): gcvP (OM418_18225).
2. [Protein]-S8-aminomethyldihydrolipoyllysine + Tetrahydrofolate <=> Dihydrolipoylprotein + 5,10-Methylenetetrahydrofolate + Ammonia (R04125, EC 2.1.2.10). Catalysed by glycine cleavage system T protein (aminomethyltransferase): gcvT (OM418_18235).
3. Dihydrolipoylprotein <=> Lipoylprotein. Dihydrolipoylprotein + NAD+ <=> Lipoylprotein + NADH + H+ (R03815, EC 1.8.1.4). Catalysed by dihydrolipoyl dehydrogenase: lpdA.
4. From the substrate of step 2: Glycine + Tetrahydrofolate <=> Ammonia + 5,10-Methylenetetrahydrofolate. Glycine + Tetrahydrofolate + NAD+ <=> 5,10-Methylenetetrahydrofolate + Ammonia + CO2 + NADH + H+ (R01221, EC 1.4.1.27). Catalysed by glycine cleavage system P protein (glycine dehydrogenase): gcvP; dihydrolipoyl dehydrogenase: lpdA; glycine cleavage system T protein (aminomethyltransferase): gcvT; glycine cleavage system H protein: gcvH (OM418_18230).

Galactose degradation, Leloir pathway, galactose => alpha-D-glucose-1P (module M00632, complete in this genome)
1. D-Galactose <=> alpha-D-Galactose (R10619, EC 5.1.3.3). Catalysed by aldose 1-epimerase: galM (OM418_06305).
2. alpha-D-Galactose <=> alpha-D-Galactose 1-phosphate. ATP + alpha-D-Galactose <=> ADP + alpha-D-Galactose 1-phosphate (R01092, EC 2.7.1.6). Catalysed by galactokinase: galK (OM418_06310).
3. alpha-D-Galactose 1-phosphate + UDP-glucose <=> UDP-alpha-D-galactose + D-Glucose 1-phosphate. UDP-glucose + alpha-D-Galactose 1-phosphate <=> D-Glucose 1-phosphate + UDP-alpha-D-galactose (R00955, EC 2.7.7.12). Catalysed by UDPglucose--hexose-1-phosphate uridylyltransferase: galT (OM418_06315).
4. UDP-alpha-D-galactose <=> UDP-glucose. UDP-glucose <=> UDP-alpha-D-galactose (R00291, EC 5.1.3.2). Catalysed by UDP-glucose 4-epimerase: galE (OM418_06320).

Leucine biosynthesis, 2-oxoisovalerate => 2-oxoisocaproate (module M00432, complete in this genome)
1. 3-Methyl-2-oxobutanoic acid + Acetyl-CoA <=> alpha-Isopropylmalate. alpha-Isopropylmalate + CoA <=> Acetyl-CoA + 3-Methyl-2-oxobutanoic acid + H2O (R01213, EC 2.3.3.13). Catalysed by 2-isopropylmalate synthase: leuA (OM418_03510), leuA (OM418_17125).
2. alpha-Isopropylmalate => (2R,3S)-3-Isopropylmalate. alpha-Isopropylmalate <=> 2-Isopropylmaleate + H2O (R03968, EC 4.2.1.33). Catalysed by 3-isopropylmalate/(R)-2-methylmalate dehydratase large subunit: leuC (OM418_03500); 3-isopropylmalate/(R)-2-methylmalate dehydratase small subunit: leuD (OM418_03495). Then: (2R,3S)-3-Isopropylmalate <=> 2-Isopropylmaleate + H2O (R04001, EC 4.2.1.33). Catalysed by 3-isopropylmalate/(R)-2-methylmalate dehydratase large subunit: leuC; 3-isopropylmalate/(R)-2-methylmalate dehydratase small subunit: leuD.
3. (2R,3S)-3-Isopropylmalate <=> 4-Methyl-2-oxopentanoate. (2R,3S)-3-Isopropylmalate + NAD+ <=> (2S)-2-Isopropyl-3-oxosuccinate + NADH + H+ (R04426, EC 1.1.1.85). Catalysed by 3-isopropylmalate dehydrogenase: leuB (OM418_03505). Then: 4-Methyl-2-oxopentanoate + CO2 <=> (2S)-2-Isopropyl-3-oxosuccinate (R01652). Non-enzymatic.

Fatty acid biosynthesis, initiation (module M00082, complete in this genome)
1. Acetyl-CoA <=> Malonyl-CoA. ATP + Acetyl-CoA + HCO3- <=> ADP + Orthophosphate + Malonyl-CoA (R00742, EC 6.4.1.2). Catalysed by acetyl-CoA carboxylase, biotin carboxylase subunit: accC (OM418_20065); acetyl-CoA carboxylase carboxyl transferase subunit alpha: accA (OM418_04025); acetyl-CoA carboxylase carboxyl transferase subunit beta: accD (OM418_15500); acetyl-CoA carboxylase biotin carboxyl carrier protein: accB (OM418_20060).
2. Malonyl-CoA <=> Malonyl-[acyl-carrier protein]. Malonyl-CoA + Acyl-carrier protein <=> CoA + Malonyl-[acyl-carrier protein] (R01626, EC 2.3.1.39). Catalysed by [acyl-carrier-protein] S-malonyltransferase: fabD (OM418_08250).
3. From the substrate of step 1: Acetyl-CoA <=> Acetyl-[acyl-carrier protein]. Reaction R01624. No gene is listed for this step.
4. Acetyl-[acyl-carrier protein] + Malonyl-[acyl-carrier protein] <=> Acetoacetyl-[acp]. Reaction R04355 (fabB, fabF), as in step 1 of module M00083.
- Alternative to steps 3-4: Acetyl-CoA + Malonyl-[acyl-carrier protein] <=> Acetoacetyl-[acp]. Acetyl-CoA + Malonyl-[acyl-carrier protein] <=> Acetoacetyl-[acp] + CoA + CO2 (R10707, EC 2.3.1.180). Catalysed by 3-oxoacyl-[acyl-carrier-protein] synthase III: OM418_08245.

Pyruvate oxidation, pyruvate => acetyl-CoA (module M00307, complete in this genome)
1. Pyruvate + Thiamin diphosphate => 2-(alpha-Hydroxyethyl)thiamine diphosphate. Pyruvate + Thiamin diphosphate <=> 2-(alpha-Hydroxyethyl)thiamine diphosphate + CO2 (R00014, EC 1.2.4.1, 2.2.1.6). Catalysed by pyruvate dehydrogenase E1 component: aceE (OM418_03705); acetolactate synthase I/II/III large subunit: ilvB, ilvI, alsS, ilvG; acetolactate synthase I/III small subunit: ilvN; acetolactate synthase II small subunit: ilvM.
2. 2-(alpha-Hydroxyethyl)thiamine diphosphate + Enzyme N6-(lipoyl)lysine <=> [Dihydrolipoyllysine-residue acetyltransferase] S-acetyldihydrolipoyllysine + Thiamin diphosphate (R03270, EC 1.2.4.1). Catalysed by pyruvate dehydrogenase E1 component: aceE.
3. [Dihydrolipoyllysine-residue acetyltransferase] S-acetyldihydrolipoyllysine => Acetyl-CoA + Enzyme N6-(dihydrolipoyl)lysine. Acetyl-CoA + Enzyme N6-(dihydrolipoyl)lysine <=> CoA + [Dihydrolipoyllysine-residue acetyltransferase] S-acetyldihydrolipoyllysine (R02569, EC 2.3.1.12). Catalysed by pyruvate dehydrogenase E2 component (dihydrolipoyllysine-residue acetyltransferase): aceF (OM418_03710).
- Alternative to steps 1-3: Pyruvate <=> Acetyl-CoA. Pyruvate + CoA + NAD+ <=> Acetyl-CoA + CO2 + NADH + H+ (R00209, EC 1.2.1.104). Catalysed by pyruvate dehydrogenase E1 component: aceE; dihydrolipoyl dehydrogenase: lpdA; pyruvate dehydrogenase E2 component (dihydrolipoyllysine-residue acetyltransferase): aceF. Alternatively: 2 Reduced ferredoxin + Acetyl-CoA + CO2 + 2 H+ <=> 2 Oxidized ferredoxin + Pyruvate + CoA (R01196, EC 1.2.7.1). Catalysed by pyruvate-ferredoxin/flavodoxin oxidoreductase: nifJ (OM418_11895). Alternatively: Pyruvate + CoA + Oxidized flavodoxin <=> Acetyl-CoA + CO2 + Reduced flavodoxin (R10866, EC 1.2.8.1). Catalysed by pyruvate-ferredoxin/flavodoxin oxidoreductase: nifJ.
4. Enzyme N6-(dihydrolipoyl)lysine <=> Enzyme N6-(lipoyl)lysine. Reaction R07618 (lpdA), as in step 6 of module M00009.

dTDP-L-Rha biosynthesis, Glc-1P => dTDP-L-Rha (module M00793, complete in this genome)
1. D-Glucose 1-phosphate <=> dTDP-glucose. dTTP + D-Glucose 1-phosphate <=> Diphosphate + dTDP-glucose (R02328, EC 2.7.7.24). Catalysed by glucose-1-phosphate thymidylyltransferase: rfbA (OM418_14285).
2. dTDP-glucose <=> dTDP-4-oxo-6-deoxy-D-glucose. dTDP-glucose <=> dTDP-4-oxo-6-deoxy-D-glucose + H2O (R06513, EC 4.2.1.46). Catalysed by dTDP-glucose 4,6-dehydratase: rfbB (OM418_14290).
3. dTDP-4-oxo-6-deoxy-D-glucose <=> dTDP-4-dehydro-beta-L-rhamnose (R06514, EC 5.1.3.13). Catalysed by dTDP-4-dehydrorhamnose 3,5-epimerase: rfbC (OM418_14275).
4. dTDP-4-dehydro-beta-L-rhamnose <=> dTDP-L-rhamnose. dTDP-L-rhamnose + NADP+ <=> dTDP-4-dehydro-beta-L-rhamnose + NADPH + H+ (R02777, EC 1.1.1.133). Catalysed by dTDP-4-dehydrorhamnose reductase: rfbD (OM418_14280).

Lipoic acid biosynthesis, plants and bacteria, octanoyl-ACP => dihydrolipoyl-E2/H (module M00881, complete in this genome)
1. Octanoyl-[acp] <=> [Lipoyl-carrier protein E2]-N6-octanoyl-L-lysine. Octanoyl-[acp] + Lipoyl-carrier protein E2 <=> [Lipoyl-carrier protein E2]-N6-octanoyl-L-lysine + Acyl-carrier protein (R12427, EC 2.3.1.181). Catalysed by lipoyl(octanoyl) transferase: lipB (OM418_05825).
2. [Lipoyl-carrier protein E2]-N6-octanoyl-L-lysine <=> Enzyme N6-(dihydrolipoyl)lysine. [Lipoyl-carrier protein E2]-N6-octanoyl-L-lysine + [Fe-S] cluster scaffold protein carrying a [4Fe-4S]2+ cluster + 2 S-Adenosyl-L-methionine + 2 Reduced [2Fe-2S] ferredoxin + 8 H+ <=> Enzyme N6-(dihydrolipoyl)lysine + [Fe-S] cluster scaffold protein + 2 Hydrogen sulfide + 4 Fe2+ + 2 L-Methionine + 2 5'-Deoxyadenosine + 2 Oxidized [2Fe-2S] ferredoxin (R12423, EC 2.8.1.8). Catalysed by lipoyl synthase: lipA (OM418_05815).
3. From the substrate of step 1: Octanoyl-[acp] <=> [Glycine cleavage system H]-N6-octanoyl-L-lysine. Octanoyl-[acp] + Glycine cleavage system H <=> [Glycine cleavage system H]-N6-octanoyl-L-lysine + Acyl-carrier protein (R12428, EC 2.3.1.181). Catalysed by lipoyl(octanoyl) transferase: lipB.
4. [Glycine cleavage system H]-N6-octanoyl-L-lysine <=> Dihydrolipoylprotein. [Glycine cleavage system H]-N6-octanoyl-L-lysine + [Fe-S] cluster scaffold protein carrying a [4Fe-4S]2+ cluster + 2 S-Adenosyl-L-methionine + 2 Reduced [2Fe-2S] ferredoxin + 8 H+ <=> Dihydrolipoylprotein + [Fe-S] cluster scaffold protein + 2 Hydrogen sulfide + 4 Fe2+ + 2 L-Methionine + 2 5'-Deoxyadenosine + 2 Oxidized [2Fe-2S] ferredoxin (R12424, EC 2.8.1.8). Catalysed by lipoyl synthase: lipA.

Aerobactin biosynthesis, lysine => aerobactin (module M00918, complete in this genome)
1. L-Lysine <=> N6-Hydroxy-L-lysine. L-Lysine + Oxygen + NADPH + H+ <=> N6-Hydroxy-L-lysine + NADP+ + H2O (R00448, EC 1.14.13.59). Catalysed by lysine N6-hydroxylase: OM418_14010.
2. N6-Hydroxy-L-lysine <=> N6-Acetyl-N6-hydroxy-L-lysine. Acetyl-CoA + N6-Hydroxy-L-lysine <=> CoA + N6-Acetyl-N6-hydroxy-L-lysine (R03168, EC 2.3.1.102). Catalysed by acetyl CoA:N6-hydroxylysine acetyl transferase: OM418_14000.
3. N6-Acetyl-N6-hydroxy-L-lysine + Citrate <=> N2-Citryl-N6-acetyl-N6-hydroxy-L-lysine. Citrate + N6-Acetyl-N6-hydroxy-L-lysine + ATP <=> N2-Citryl-N6-acetyl-N6-hydroxy-L-lysine + AMP + Diphosphate (R10090, EC 6.3.2.38). Catalysed by N2-citryl-N6-acetyl-N6-hydroxylysine synthase: OM418_13995.
4. N2-Citryl-N6-acetyl-N6-hydroxy-L-lysine <=> Aerobactin. N2-Citryl-N6-acetyl-N6-hydroxy-L-lysine + N6-Acetyl-N6-hydroxy-L-lysine + ATP <=> Aerobactin + AMP + Diphosphate (R10091, EC 6.3.2.39). Catalysed by aerobactin synthase: iucC (OM418_14005).

Thiamine salvage pathway, HMP/HET => TMP (module M00899, complete in this genome)
1. 5-(2-Hydroxyethyl)-4-methylthiazole <=> 4-Methyl-5-(2-phosphooxyethyl)thiazole. ATP + 5-(2-Hydroxyethyl)-4-methylthiazole <=> ADP + 4-Methyl-5-(2-phosphooxyethyl)thiazole (R04448, EC 2.7.1.50). Catalysed by hydroxyethylthiazole kinase: thiM (OM418_14520).
2. New starting compound: 4-Amino-5-hydroxymethyl-2-methylpyrimidine <=> 4-Amino-2-methyl-5-(phosphooxymethyl)pyrimidine. ATP + 4-Amino-5-hydroxymethyl-2-methylpyrimidine <=> ADP + 4-Amino-2-methyl-5-(phosphooxymethyl)pyrimidine (R03471, EC 2.7.1.49). Catalysed by hydroxymethylpyrimidine/phosphomethylpyrimidine kinase: thiD.
3. 4-Amino-2-methyl-5-(phosphooxymethyl)pyrimidine <=> 4-Amino-5-hydroxymethyl-2-methylpyrimidine diphosphate. Reaction R04509 (thiD), as in step 7 of module M00127.
4. 4-Amino-5-hydroxymethyl-2-methylpyrimidine diphosphate + 4-Methyl-5-(2-phosphooxyethyl)thiazole <=> Thiamin monophosphate. 4-Amino-5-hydroxymethyl-2-methylpyrimidine diphosphate + 4-Methyl-5-(2-phosphooxyethyl)thiazole <=> Diphosphate + Thiamin monophosphate (R03223, EC 2.5.1.3). Catalysed by thiamine-phosphate pyrophosphorylase: thiE.

dTDP-D-Fuc4NAc biosynthesis, Glc-1P => dTDP-D-Fuc4NAc (module M01025, complete in this genome)
1. D-Glucose 1-phosphate <=> dTDP-glucose. Reaction R02328 (rfbA), as in step 1 of module M00793.
2. dTDP-glucose <=> dTDP-4-oxo-6-deoxy-D-glucose. Reaction R06513 (rfbB), as in step 2 of module M00793.
3. dTDP-4-oxo-6-deoxy-D-glucose <=> dTDP-4-amino-4,6-dideoxy-D-galactose. dTDP-4-amino-4,6-dideoxy-D-galactose + 2-Oxoglutarate <=> dTDP-4-oxo-6-deoxy-D-glucose + L-Glutamate (R04438, EC 2.6.1.59). Catalysed by dTDP-4-amino-4,6-dideoxygalactose transaminase: rffA (OM418_21445).
4. dTDP-4-amino-4,6-dideoxy-D-galactose <=> dTDP-4-acetamido-4,6-dideoxy-alpha-D-galactose. Acetyl-CoA + dTDP-4-amino-4,6-dideoxy-D-galactose <=> CoA + dTDP-4-acetamido-4,6-dideoxy-alpha-D-galactose (R10142, EC 2.3.1.210). Catalysed by dTDP-4-amino-4,6-dideoxy-D-galactose acyltransferase: rffC (OM418_21450).

Serine biosynthesis, glycerate-3P => serine (module M00020, complete in this genome)
1. 3-Phospho-D-glycerate <=> 3-Phosphonooxypyruvate. 3-Phospho-D-glycerate + NAD+ <=> 3-Phosphonooxypyruvate + NADH + H+ (R01513, EC 1.1.1.95). Catalysed by D-3-phosphoglycerate dehydrogenase / 2-oxoglutarate reductase: serA (OM418_18275), OM418_20950.
2. 3-Phosphonooxypyruvate <=> O-Phospho-L-serine. O-Phospho-L-serine + 2-Oxoglutarate <=> 3-Phosphonooxypyruvate + L-Glutamate (R04173, EC 2.6.1.52). Catalysed by phosphoserine aminotransferase: serC.
3. O-Phospho-L-serine <=> L-Serine. O-Phospho-L-serine + H2O <=> L-Serine + Orthophosphate (R00582, EC 3.1.3.3). Catalysed by phosphoserine phosphatase: serB (OM418_03145).

Phenylalanine biosynthesis, chorismate => phenylpyruvate => phenylalanine (module M00024, complete in this genome)
1. Chorismate <=> Prephenate (R01715, EC 5.4.99.5). Catalysed by chorismate mutase / prephenate dehydratase: pheA (OM418_16740); chorismate mutase / prephenate dehydrogenase: tyrA (OM418_16750).
2. Prephenate <=> Phenylpyruvate. Prephenate <=> Phenylpyruvate + H2O + CO2 (R01373, EC 4.2.1.51). Catalysed by chorismate mutase / prephenate dehydratase: pheA.
3. Phenylpyruvate <=> L-Phenylalanine. L-Phenylalanine + 2-Oxoglutarate <=> Phenylpyruvate + L-Glutamate (R00694, EC 2.6.1.1, 2.6.1.57, 2.6.1.9). Catalysed by aspartate aminotransferase: aspC (OM418_07355); histidinol-phosphate aminotransferase: hisC; aromatic-amino-acid transaminase: tyrB.

Tyrosine biosynthesis, chorismate => HPP => tyrosine (module M00025, complete in this genome)
1. Chorismate <=> Prephenate. Reaction R01715 (pheA, tyrA), as in step 1 of module M00024.
2. Prephenate <=> 3-(4-Hydroxyphenyl)pyruvate. Prephenate + NAD+ <=> 3-(4-Hydroxyphenyl)pyruvate + CO2 + NADH + H+ (R01728, EC 1.3.1.12). Catalysed by chorismate mutase / prephenate dehydrogenase: tyrA.
3. 3-(4-Hydroxyphenyl)pyruvate <=> L-Tyrosine. L-Tyrosine + 2-Oxoglutarate <=> 3-(4-Hydroxyphenyl)pyruvate + L-Glutamate (R00734, EC 2.6.1.1, 2.6.1.57, 2.6.1.9). Catalysed by aspartate aminotransferase: aspC; histidinol-phosphate aminotransferase: hisC; aromatic-amino-acid transaminase: tyrB.

Proline biosynthesis, glutamate => proline (module M00015, complete in this genome)
1. L-Glutamate <=> L-Glutamyl 5-phosphate. ATP + L-Glutamate <=> ADP + L-Glutamyl 5-phosphate (R00239, EC 2.7.2.11). Catalysed by glutamate 5-kinase: proB (OM418_04315).
2. L-Glutamyl 5-phosphate <=> L-Glutamate 5-semialdehyde. L-Glutamate 5-semialdehyde + Orthophosphate + NADP+ <=> L-Glutamyl 5-phosphate + NADPH + H+ (R03313, EC 1.2.1.41). Catalysed by glutamate-5-semialdehyde dehydrogenase: proA (OM418_04320).
3. L-Glutamate 5-semialdehyde <=> (S)-1-Pyrroline-5-carboxylate. L-Glutamate 5-semialdehyde <=> (S)-1-Pyrroline-5-carboxylate + H2O (R03314). Non-enzymatic.
4. (S)-1-Pyrroline-5-carboxylate <=> L-Proline. L-Proline + NADP+ <=> (S)-1-Pyrroline-5-carboxylate + NADPH + H+ (R01251, EC 1.5.1.2). Catalysed by pyrroline-5-carboxylate reductase: proC (OM418_04535).

UDP-Glc biosynthesis, Glc => UDP-Glc (module M00549, complete in this genome)
1. alpha-D-Glucose <=> alpha-D-Glucose 6-phosphate. Reaction R01786 (glk), as in step 1 of module M00001.
2. alpha-D-Glucose 6-phosphate <=> D-Glucose 1-phosphate. D-Glucose 1-phosphate <=> alpha-D-Glucose 6-phosphate (R00959, EC 5.4.2.2). Catalysed by phosphoglucomutase: pgm (OM418_06050).
3. D-Glucose 1-phosphate <=> UDP-glucose. UTP + D-Glucose 1-phosphate <=> Diphosphate + UDP-glucose (R00289, EC 2.7.7.9). Catalysed by UTP--glucose-1-phosphate uridylyltransferase: galU (OM418_12545), galF (OM418_14295).

Betaine biosynthesis, choline => betaine (module M00555, complete in this genome)
1. Choline <=> Betaine aldehyde. Choline + Acceptor <=> Betaine aldehyde + Reduced acceptor (R01025, EC 1.1.99.1). Catalysed by choline dehydrogenase: betA (OM418_05530).
2. Betaine aldehyde <=> Betaine. Betaine aldehyde + NAD+ + H2O <=> Betaine + NADH + 2 H+ (R02565, EC 1.2.1.8). Catalysed by betaine-aldehyde dehydrogenase: betB (OM418_05535). Alternatively: Betaine aldehyde + NADP+ + H2O <=> Betaine + NADPH + 2 H+ (R02566, EC 1.2.1.8). Catalysed by betaine-aldehyde dehydrogenase: betB.

Assimilatory nitrate reduction, nitrate => ammonia (module M00531, complete in this genome)
1. Nitrate <=> Nitrite. Nitrite + Acceptor + H2O <=> Nitrate + Reduced acceptor (R00798, EC 1.7.99.-). Catalysed by nitrate reductase / nitrite oxidoreductase, alpha subunit: OM418_12605; nitrate reductase / nitrite oxidoreductase, beta subunit: narH (OM418_12600); assimilatory nitrate reductase catalytic subunit: OM418_12630; nitrate reductase gamma subunit: narI (OM418_12590).
2. Nitrite <=> Ammonia. Ammonia + 3 NAD+ + 2 H2O <=> Nitrite + 3 NADH + 3 H+ (R00787, EC 1.7.1.15, 1.7.1.4). Catalysed by nitrite reductase [NAD(P)H]: nirB (OM418_12635); nitrite reductase (NADH) large subunit: nirB (OM418_20590); nitrite reductase (NADH) small subunit: nirD (OM418_20595). Alternatively: Ammonia + 3 NADP+ + 2 H2O <=> Nitrite + 3 NADPH + 3 H+ (R00789, EC 1.7.1.4). Catalysed by nitrite reductase [NAD(P)H]: nirB.

Phosphatidylethanolamine (PE) biosynthesis, PA => PS => PE (module M00093, complete in this genome)
1. Phosphatidate <=> CDP-diacylglycerol. CTP + Phosphatidate <=> Diphosphate + CDP-diacylglycerol (R01799, EC 2.7.7.41). Catalysed by phosphatidate cytidylyltransferase: cdsA (OM418_03975), OM418_15645.
2. CDP-diacylglycerol <=> Phosphatidylserine. CDP-diacylglycerol + L-Serine <=> CMP + Phosphatidylserine (R01800, EC 2.7.8.8). Catalysed by CDP-diacylglycerol---serine O-phosphatidyltransferase: pssA (OM418_16675).
3. Phosphatidylserine <=> Phosphatidylethanolamine. Phosphatidylserine <=> Phosphatidylethanolamine + CO2 (R02055, EC 4.1.1.65). Catalysed by phosphatidylserine decarboxylase: asd (OM418_01970).

Arginine biosynthesis, ornithine => arginine (module M00844, complete in this genome)
1. Carbamoyl phosphate + L-Ornithine <=> L-Citrulline. Carbamoyl phosphate + L-Ornithine <=> Orthophosphate + L-Citrulline (R01398, EC 2.1.3.3). Catalysed by ornithine carbamoyltransferase: argF (OM418_02475), argF (OM418_02530).
2. L-Citrulline + L-Aspartate <=> N-(L-Arginino)succinate. ATP + L-Citrulline + L-Aspartate <=> AMP + Diphosphate + N-(L-Arginino)succinate (R01954, EC 6.3.4.5). Catalysed by argininosuccinate synthase: argG (OM418_19625).
3. N-(L-Arginino)succinate <=> L-Arginine + Fumarate. N-(L-Arginino)succinate <=> Fumarate + L-Arginine (R01086, EC 4.3.2.1). Catalysed by argininosuccinate lyase: argH (OM418_21635).

GDP-Man biosynthesis, Fru-6P => GDP-Man (module M01000, complete in this genome)
1. D-Fructose 6-phosphate <=> D-Mannose 6-phosphate. D-Mannose 6-phosphate <=> D-Fructose 6-phosphate (R00772, EC 5.3.1.8). Catalysed by mannose-6-phosphate isomerase: manA (OM418_09505).
2. D-Mannose 6-phosphate <=> D-Mannose 1-phosphate (R01818, EC 5.4.2.8). Catalysed by phosphomannomutase: cpsG (OM418_14325).
3. D-Mannose 1-phosphate <=> GDP-mannose. GTP + D-Mannose 1-phosphate <=> Diphosphate + GDP-mannose (R00885, EC 2.7.7.13). Catalysed by mannose-1-phosphate guanylyltransferase: cpsB (OM418_14330).

Cysteine biosynthesis, serine => cysteine (module M00021, complete in this genome)
1. L-Serine <=> O-Acetyl-L-serine. L-Serine + Acetyl-CoA <=> O-Acetyl-L-serine + CoA (R00586, EC 2.3.1.30). Catalysed by serine O-acetyltransferase: cysE (OM418_00605).
2. O-Acetyl-L-serine + Hydrogen sulfide <=> L-Cysteine. O-Acetyl-L-serine + Hydrogen sulfide <=> L-Cysteine + Acetate (R00897, EC 2.5.1.47). Catalysed by cysteine synthase: OM418_04855, cysK (OM418_15935).

C10-C20 isoprenoid biosynthesis, bacteria (module M00364, complete in this genome)
1. Dimethylallyl diphosphate + Isopentenyl diphosphate <=> Geranyl diphosphate. Dimethylallyl diphosphate + Isopentenyl diphosphate <=> Diphosphate + Geranyl diphosphate (R01658, EC 2.5.1.1). Catalysed by farnesyl diphosphate synthase: ispA (OM418_04715).
2. Geranyl diphosphate + Isopentenyl diphosphate <=> trans,trans-Farnesyl diphosphate. Geranyl diphosphate + Isopentenyl diphosphate <=> Diphosphate + trans,trans-Farnesyl diphosphate (R02003, EC 2.5.1.10). Catalysed by farnesyl diphosphate synthase: ispA.
3. trans,trans-Farnesyl diphosphate + Isopentenyl diphosphate <=> Geranylgeranyl diphosphate. Reaction R02061. No gene is listed for this step.

Cysteine biosynthesis, homocysteine + serine => cysteine (module M00338, complete in this genome)
1. L-Serine + L-Homocysteine <=> L-Cystathionine. L-Serine + L-Homocysteine <=> L-Cystathionine + H2O (R01290, EC 4.2.1.22). Catalysed by cystathionine beta-synthase: OM418_09185.
2. L-Cystathionine <=> L-Cysteine. L-Cystathionine + H2O <=> L-Cysteine + Ammonia + 2-Oxobutanoate (R01001, EC 4.4.1.1). Catalysed by cystathionine gamma-lyase: OM418_09180.

Glutathione biosynthesis, glutamate => glutathione (module M00118, complete in this genome)
1. L-Glutamate <=> gamma-L-Glutamyl-L-cysteine. ATP + L-Glutamate + L-Cysteine <=> ADP + Orthophosphate + gamma-L-Glutamyl-L-cysteine (R00894, EC 6.3.2.2). Catalysed by glutamate---cysteine ligase: gshA (OM418_17140); glutamate---cysteine ligase / carboxylate-amine ligase: OM418_05370.
2. gamma-L-Glutamyl-L-cysteine <=> Glutathione. ATP + gamma-L-Glutamyl-L-cysteine + Glycine <=> ADP + Orthophosphate + Glutathione (R00497, EC 6.3.2.3). Catalysed by glutathione synthase: gshB (OM418_18410).

Phosphate acetyltransferase-acetate kinase pathway, acetyl-CoA => acetate (module M00579, complete in this genome)
1. Acetyl-CoA <=> Acetyl phosphate. Acetyl-CoA + Orthophosphate <=> CoA + Acetyl phosphate (R00230, EC 2.3.1.8). Catalysed by phosphate acetyltransferase: pta (OM418_15380).
2. Acetyl phosphate <=> Acetate. ATP + Acetate <=> ADP + Acetyl phosphate (R00315, EC 2.7.2.1). Catalysed by acetate kinase: ackA (OM418_15375).

Glycogen degradation, glycogen => glucose-6P (module M00855, complete in this genome)
1. Starch <=> D-Glucose 1-phosphate. Starch + Orthophosphate <=> Amylose + D-Glucose 1-phosphate (R02111, EC 2.4.1.1). Catalysed by glycogen phosphorylase: malP (OM418_20765), glgP (OM418_20795); 4-alpha-glucanotransferase: malQ (OM418_20760); glycogen debranching enzyme: glgX (OM418_20810).
2. D-Glucose 1-phosphate <=> D-Glucose 6-phosphate (R08639, EC 5.4.2.2). Catalysed by phosphoglucomutase: pgm.

Proline degradation, proline => glutamate (module M00970, complete in this genome)
1. L-Proline <=> (S)-1-Pyrroline-5-carboxylate. L-Proline + Quinone <=> (S)-1-Pyrroline-5-carboxylate + Hydroquinone (R01253, EC 1.5.5.2). Catalysed by RHH-type transcriptional regulator, proline utilization regulon repressor / proline dehydrogenase / delta 1-pyrroline-5-carboxylate dehydrogenase: putA (OM418_07900).
2. (S)-1-Pyrroline-5-carboxylate <=> L-Glutamate 5-semialdehyde. L-Glutamate 5-semialdehyde <=> (S)-1-Pyrroline-5-carboxylate + H2O (R03314). Non-enzymatic.
3. L-Glutamate 5-semialdehyde <=> L-Glutamate. L-Glutamate 5-semialdehyde + NADP+ + H2O <=> L-Glutamate + NADPH + H+ (R13148, EC 1.2.1.88). Catalysed by RHH-type transcriptional regulator, proline utilization regulon repressor / proline dehydrogenase / delta 1-pyrroline-5-carboxylate dehydrogenase: putA.

GDP-L-Fuc biosynthesis, GDP-Man => GDP-L-Fuc (module M01016, complete in this genome)
1. GDP-mannose <=> GDP-4-dehydro-6-deoxy-D-mannose. GDP-mannose <=> GDP-4-dehydro-6-deoxy-D-mannose + H2O (R00888, EC 4.2.1.47). Catalysed by GDPmannose 4,6-dehydratase: gmd (OM418_14350).
2. GDP-4-dehydro-6-deoxy-D-mannose <=> GDP-L-fucose. GDP-L-fucose + NADP+ <=> GDP-4-dehydro-6-deoxy-D-mannose + NADPH + H+ (R05692, EC 1.1.1.271). Catalysed by GDP-L-fucose synthase: OM418_14345.

UDP-ManNAcA biosynthesis, UDP-GlcNAc => UDP-ManNAcA (module M01014, complete in this genome)
1. UDP-N-acetyl-alpha-D-glucosamine <=> UDP-N-acetyl-D-mannosamine (R00420, EC 5.1.3.14). Catalysed by UDP-N-acetylglucosamine 2-epimerase (non-hydrolysing): wecB (OM418_14245), wecB (OM418_21460).
2. UDP-N-acetyl-D-mannosamine <=> UDP-N-acetyl-D-mannosaminouronate. UDP-N-acetyl-D-mannosamine + 2 NAD+ + H2O <=> UDP-N-acetyl-D-mannosaminouronate + 2 NADH + 2 H+ (R03317, EC 1.1.1.336). Catalysed by UDP-N-acetyl-D-mannosaminuronic acid dehydrogenase: wecC (OM418_21455).

Reductive citrate cycle (Arnon-Buchanan cycle) (module M00173, partly present)
1. Acetyl-CoA <=> Pyruvate. Reaction R01196 (nifJ), as in the alternative to steps 1-3 of module M00307. Alternatively: Reaction R10866 (nifJ), as in the alternative to steps 1-3 of module M00307.
2. Pyruvate <=> Phosphoenolpyruvate. ATP + Pyruvate + H2O <=> AMP + Phosphoenolpyruvate + Orthophosphate (R00199, EC 2.7.9.2). Catalysed by pyruvate, water dikinase: ppsA (OM418_08975).
3. Phosphoenolpyruvate <=> Oxaloacetate. Orthophosphate + Oxaloacetate <=> H2O + Phosphoenolpyruvate + CO2 (R00345, EC 4.1.1.31). Catalysed by phosphoenolpyruvate carboxylase: ppc (OM418_21655).
4. Oxaloacetate <=> (S)-Malate. Reaction R00342 (mdh), as in step 10 of module M00009.
5. (S)-Malate <=> Fumarate. Reaction R01082 (fumD, fumA, fumC), as in step 9 of module M00009.
6. Fumarate <=> Succinate. Reaction R02164 (sdhA, sdhB, sdhC, sdhD, frdA, OM418_01945, frdC, frdD), as in step 8 of module M00009. Alternatively: Succinate + NAD+ <=> Fumarate + NADH + H+ (R00402, EC 1.3.1.6). Catalysed by fumarate reductase (NADH): OM418_13935.
7. Succinate <=> Succinyl-CoA. Reaction R00405 (sucD, sucC), as in step 7 of module M00009.
8. Succinyl-CoA <=> 2-Oxoglutarate. Reaction R01197. No gene is listed for this step.
9. 2-Oxoglutarate <=> Isocitrate. Reaction R00267 (icd), as in step 3 of module M00009.
10. Isocitrate <=> cis-Aconitate. Reaction R01900 (acnB, acnA), as in step 2 of module M00009.
11. cis-Aconitate <=> Citrate. Reaction R01325 (acnB, acnA), as in step 2 of module M00009.
12. Citrate <=> (3S)-Citryl-CoA. Reaction R01322. No gene is listed for this step.
13. (3S)-Citryl-CoA <=> Oxaloacetate + Acetyl-CoA. Reaction R00354. No gene is listed for this step.

Reductive pentose phosphate cycle (Calvin cycle) (module M00165, partly present)
1. CO2 + D-Ribulose 1,5-bisphosphate <=> 3-Phospho-D-glycerate. Reaction R00024. No gene is listed for this step.
2. 3-Phospho-D-glycerate <=> 3-Phospho-D-glyceroyl phosphate. Reaction R01512 (pgk), as in step 7 of module M00001.
3. 3-Phospho-D-glyceroyl phosphate <=> D-Glyceraldehyde 3-phosphate. Reaction R01061 (gapA, gap), as in step 6 of module M00001.
4. D-Glyceraldehyde 3-phosphate <=> Glycerone phosphate. Reaction R01015 (tpiA), as in step 5 of module M00001.
5. D-Glyceraldehyde 3-phosphate + Glycerone phosphate <=> D-Fructose 1,6-bisphosphate. Reaction R01068 (OM418_01655, fbaA, fbaB), as in step 4 of module M00001.
6. D-Fructose 1,6-bisphosphate <=> D-Fructose 6-phosphate. Reaction R00762 (glpX, fbp), as in step 8 of module M00003.
7. D-Fructose 6-phosphate + D-Glyceraldehyde 3-phosphate <=> D-Erythrose 4-phosphate + D-Xylulose 5-phosphate. Reaction R01067 (OM418_15385, OM418_15390, tkt), as in step 8 of module M00004.
8. D-Erythrose 4-phosphate + Glycerone phosphate <=> Sedoheptulose 1,7-bisphosphate. Sedoheptulose 1,7-bisphosphate <=> Glycerone phosphate + D-Erythrose 4-phosphate (R01829, EC 4.1.2.13). Catalysed by fructose-bisphosphate aldolase, class II: OM418_01655, fbaA; fructose-bisphosphate aldolase, class I: fbaB.
9. From the product of step 7: D-Erythrose 4-phosphate + D-Fructose 6-phosphate <=> Sedoheptulose 7-phosphate + D-Glyceraldehyde 3-phosphate. Reaction R08575 (tal), as in step 7 of module M00004.
10. From the product of step 8: Sedoheptulose 1,7-bisphosphate <=> Sedoheptulose 7-phosphate. Reaction R01845. No gene is listed for this step.
11. Sedoheptulose 7-phosphate + D-Glyceraldehyde 3-phosphate <=> D-Ribose 5-phosphate + D-Xylulose 5-phosphate. Reaction R01641 (OM418_15385, OM418_15390, tkt), as in step 6 of module M00004.
12. D-Ribose 5-phosphate <=> D-Ribulose 5-phosphate. Reaction R01056 (rpiA), as in step 5 of module M00004.
13. From the product of step 11: D-Xylulose 5-phosphate <=> D-Ribulose 5-phosphate. Reaction R01529 (rpe), as in step 4 of module M00004.
14. D-Ribulose 5-phosphate <=> D-Ribulose 1,5-bisphosphate. ATP + D-Ribulose 5-phosphate <=> ADP + D-Ribulose 1,5-bisphosphate (R01523, EC 2.7.1.19). Catalysed by phosphoribulokinase: OM418_20540.

Methylcitrate cycle (module M00982, partly present)
1. Oxaloacetate + Propanoyl-CoA <=> 2-Methylcitrate. Reaction R00931. No gene is listed for this step.
2. 2-Methylcitrate <=> 2-Methyl-trans-aconitate. Reaction R11263. No gene is listed for this step.
3. 2-Methyl-trans-aconitate <=> (Z)-But-2-ene-1,2,3-tricarboxylate. Reaction R11264. No gene is listed for this step.
